Anaplerotic Reactions in an organism or community that the file does not name
Subsystem of 149 (SBRG/bigg_models), a genome-scale metabolic model of an organism or community that the file does not name. It holds 8 reactions and 9 genes.

1. Isocitrate lyase (ICL), EC 4.1.3.1
   Isocitrate => Succinate + Glyoxylate  (cytosol)
   Genes: ECSP_5084

2. Malate synthase (MALS), EC 2.3.3.9
   H2O + Glyoxylate + Acetyl-CoA => L-Malate + CoA + H+  (cytosol)
   Genes: ECSP_5083

3. Malic enzyme (NAD) (ME1), EC 1.1.1.38, 1.1.1.39
   L-Malate + NAD+ => NADH + CO2 + Pyruvate  (cytosol)
   Genes: ECSP_1963

4. Malic enzyme (NADP) (ME2), EC 1.1.1.40
   NADP+ + L-Malate => Pyruvate + CO2 + NADPH  (cytosol)
   Genes: ECSP_3401

5. Inorganic diphosphatase (PPA), EC 3.6.1.1
   Diphosphate + H2O => H+ + 2 Phosphate  (cytosol)
   Genes: ECSP_3692 or ECSP_5327 or ECSP_3441

6. Inorganic triphosphatase (PPA2), EC 3.6.1.25
   H2O + Inorganic triphosphate => Phosphate + H+ + Diphosphate  (cytosol)
   Genes: ECSP_3441 or ECSP_3692

7. Phosphoenolpyruvate carboxylase (PPC), EC 4.1.1.31
   H2O + Phosphoenolpyruvate + CO2 => Oxaloacetate + Phosphate + H+  (cytosol)
   Genes: ECSP_5025

8. Phosphoenolpyruvate carboxykinase (PPCK), EC 4.1.1.49
   Oxaloacetate + ATP => CO2 + ADP + Phosphoenolpyruvate  (cytosol)
   Genes: ECSP_4353